Path2Models BMID000000142752: Reactions with no subsystem (part 1 of 3)
Organism: Chlamydia trachomatis serovar G (strain G/9301)
364 reactions and 153 genes.

- H(+) + 3-methyl-2-oxobutanoate + Enzyme N6-(lipoyl)lysine <=> CO(2) + [Dihydrolipoyllysine-residue (2-methylpropanoyl)transferase] S-(2-methylpropanoyl)dihydrolipoyllysine in the intracellular. 3-methyl-2-oxobutanoate:[dihydrolipoyllysine-residue (2-methylpropanoyl)transferase] lipoyllysine 2-oxidoreductase (decarboxylating, acceptor-2-methylpropanoylating) (EC 1.2.4.4), encoded by CTG9301_01750.
- H(+) + (S)-3-methyl-2-oxovalerate + Enzyme N6-(lipoyl)lysine <=> CO(2) + [Dihydrolipoyllysine-residue (2-methylpropanoyl)transferase] S-(2-methylbutanoyl)dihydrolipoyllysine in the intracellular. (S)-3-Methyl-2-oxopentanoate:[dihydrolipoyllysine-residue (2-methylpropanoyl)transferase] lipoyllysine 2-oxidoreductase (decarboxylating, acceptor-2-methylpropanoylating) (EC 1.2.4.4), encoded by CTG9301_01750.
- H(+) + 4-methyl-2-oxopentanoate + Enzyme N6-(lipoyl)lysine <=> CO(2) + [Dihydrolipoyllysine-residue (2-methylpropanoyl)transferase] S-(3-methylbutanoyl)dihydrolipoyllysine in the intracellular. 4-methyl-2-oxopentanoate:[dihydrolipoyllysine-residue (2-methylpropanoyl)transferase] lipoyllysine 2-oxidoreductase (decarboxylating, acceptor-2-methylpropanoylating) (EC 1.2.4.4), encoded by CTG9301_01750.
- CoA + pyruvate + NAD(+) <=> NADH(2-) + CO(2) + acetyl-CoA(4-) in the intracellular. pyruvate:NAD+ 2-oxidoreductase (CoA-acetylating) (EC 1.2.1.-, 1.2.1.51, 1.2.4.1, 1.8.1.4, 2.3.1.12), encoded by CTG9301_01260 or CTG9301_01265 or CTG9301_01270 or CTG9301_02935 or MetaCyc_GJU4_259_MONOMER or MetaCyc_GJU4_260_MONOMER or MetaCyc_GJU4_261_MONOMER.
- acetyl-CoA(4-) + Carboxybiotin-carboxyl-carrier protein <=> malonyl-CoA(5-) + Holo-[carboxylase] in the intracellular. Acetyl-CoA:carbon-dioxide ligase (ADP-forming) (EC 6.4.1.2), encoded by CTG9301_00635 or CTG9301_00640 or CTG9301_01360 or CTG9301_01505.
- ATP + bicarbonate + Holo-[carboxylase] <=> Carboxybiotin-carboxyl-carrier protein + ADP + phosphate in the intracellular. biotin-carboxyl-carrier-protein:carbon-dioxide ligase (ADP-forming) (EC 6.3.4.14), encoded by CTG9301_00640 or CTG9301_00635 or CTG9301_01360 or CTG9301_01505.
- H(+) + ADP + phosphate + malonyl-CoA <=> acetyl-CoA(4-) + ATP + bicarbonate in the intracellular. MNXR61852_i (EC 6.4.1.2), encoded by MetaCyc_GJU4_127_MONOMER or MetaCyc_GJU4_279_MONOMER or MetaCyc_GJU4_307_MONOMER.
- oxaloacetate + phosphate <=> bicarbonate + phosphoenolpyruvate in the intracellular. MNXR6776_i (EC 4.1.1.31), no gene assigned.
- H(+) + a carboxylated-biotinylated [BCCP dimer] + ADP + phosphate <=> ATP + bicarbonate + a biotinylated [BCCP dimer] in the intracellular. MNXR20175_i (EC 6.3.4.14), encoded by MetaCyc_GJU4_128_MONOMER.
- 2 a biotinylated [BCCP monomer] <=> a biotinylated [BCCP dimer] in the intracellular. MNXR22800_i, no gene assigned.
- a biotinylated [BCCP dimer] + malonyl-CoA <=> a carboxylated-biotinylated [BCCP dimer] + acetyl-CoA(4-) in the intracellular. MNXR63875_i (EC 6.4.1.2), encoded by MetaCyc_GJU4_279_MONOMER or MetaCyc_GJU4_307_MONOMER.
- H(+) + acetyl-CoA(4-) + NADPH + malonyl-CoA <=> CoA + CO(2) + oleate + NADP(+) in the intracellular. MNXR61943_i (EC 2.3.1.85), encoded by MetaCyc_GJU4_863_MONOMER.
- CoA + 2-oxoglutarate + NAD(+) <=> NADH(2-) + CO(2) + succinyl-CoA(5-) in the intracellular. 2-Oxoglutarate dehydrogenase complex (EC 1.2.1.52, 1.2.4.2, 1.8.1.4, 2.3.1.61), encoded by CTG9301_00285 or CTG9301_00290 or CTG9301_02070 or CTG9301_02935.
- 2 H(+) + 2-oxoglutarate + Enzyme N6-(lipoyl)lysine <=> CO(2) + [Dihydrolipoyllysine-residue succinyltransferase] S-succinyldihydrolipoyllysine in the intracellular. 2-oxoglutarate:[dihydrolipoyllysine-residue succinyltransferase]-lipoyllysine 2-oxidoreductase (decarboxylating, acceptor-succinylating) (EC 1.2.4.2), encoded by CTG9301_00285 or CTG9301_00290 or CTG9301_02070 or CTG9301_02935.
- H(+) + a 2(R)-hydroperoxy fatty acid <=> CO(2) + H2O + fatty aldehyde in the intracellular. MNXR63219_i, no gene assigned.
- H(+) + pyruvate <=> CO(2) + acetaldehyde in the intracellular. pyruvate carboxy-lyase (acetaldehyde-forming) (EC 4.1.1.1, 4.1.1.7, 4.1.1.72, 4.1.1.74, 4.1.1.82), encoded by MetaCyc_GJU4_89_MONOMER.
- 2-amino-3-hydroxybutanoic acid <=> glycine + acetaldehyde in the intracellular. MNXR63891_i (EC 4.1.2.5), encoded by MetaCyc_GJU4_458_MONOMER.
- H(+) + 2-iminoacetate + hydrogen peroxide <=> glycine + dioxygen in the intracellular. MNXR22261_i (EC 1.4.3.19), no gene assigned.
- glycine + a [glycine-cleavage complex H protein] N6-lipoyl-L-lysine <=> a [glycine-cleavage complex H protein] N6-aminomethyldihydrolipoyl-L-lysine + CO(2) in the intracellular. MNXR20389_i (EC 1.4.4.2), no gene assigned.
- a [glycine-cleavage complex H protein] N6-aminomethyldihydrolipoyl-L-lysine + (6S)-5,6,7,8-tetrahydrofolate <=> a [glycine-cleavage complex H protein] N6-dihydrolipoyl-L-lysine + NH4(+) + (6R)-5,10-methylenetetrahydrofolate in the intracellular. MNXR20390_i (EC 2.1.2.10), no gene assigned.
- H(+) + NADH(2-) + a [glycine-cleavage complex H protein] N6-lipoyl-L-lysine <=> a [glycine-cleavage complex H protein] N6-dihydrolipoyl-L-lysine + NAD(+) in the intracellular. MNXR23378_i (EC 1.8.1.4), encoded by MetaCyc_GJU4_588_MONOMER.
- NADH(2-) + CO(2) + D-ribulose 5-phosphate(2-) <=> 6-phosphonatooxy-D-gluconate + NAD(+) in the intracellular. MNXR22552_i (EC 1.1.1.-), no gene assigned.
- CoA + 2-oxoglutarate + NAD(+) <=> NADH(2-) + CO(2) + succinyl-CoA in the intracellular. MNXR61625_i, encoded by MetaCyc_GJU4_57_MONOMER.
- ADP + phosphate + succinyl-CoA <=> CoA + succinate(2-) + ATP in the intracellular. MNXR64187_i (EC 6.2.1.5), encoded by MetaCyc_GJU4_874_MONOMER or MetaCyc_GJU4_875_MONOMER.
- AH2 + fumarate(2-) <=> succinate(2-) + an oxidized electron acceptor in the intracellular. succinate:acceptor oxidoreductase (EC 1.3.99.1), encoded by CTG9301_03115 or CTG9301_03120 or CTG9301_03125 or CTG9301_03130.
- 2 H(+) + 2-iminoacetate + 5'-deoxyadenosine + L-methionine zwitterion + 4-methylphenol + an oxidized electron acceptor <=> S-adenosyl-L-methionine + AH2 + L-tyrosine zwitterion in the intracellular. MNXR57578_i (EC 4.1.99.19), no gene assigned.
- H2O + 3-demethylubiquinol-8 + an oxidized electron acceptor <=> 5-methoxy-2-methyl-3-octaprenylhydroquinone + AH2 + dioxygen in the intracellular. MNXR62055_i (EC 1.14.-.-), no gene assigned.
- H(+) + 5-methoxy-2-methyl-3-octaprenylhydroquinone + S-adenosyl-L-homocysteine <=> S-adenosyl-L-methionine + 6-methoxy-2-octaprenylhydroquinone in the intracellular. MNXR36762_i (EC 2.1.1.201), encoded by MetaCyc_GJU4_454_MONOMER.
- H2O + NADP(+) + 6-methoxy-2-octaprenylhydroquinone <=> H(+) + 2-methoxy-6-(all-trans-octaprenyl)phenol + dioxygen + NADPH in the intracellular. MNXR36761_i (EC 1.14.13.-), no gene assigned.
- 2 Fe(2+) + 2 dioxygen <=> 2 Fe(3+) + 2 superoxide in the intracellular. MNXR22215_i, no gene assigned.
- H(+) + Fe(2+) + hydrogen peroxide <=> Fe(3+) + H2O + hydroxyl in the intracellular. MNXR62621_i, no gene assigned.
- H(+) + 8-oxo-dGTP <=> dGTP(3-) + hydroxyl in the intracellular. MNXR62372_i, no gene assigned.
- H(+) + 8-oxo-GTP <=> GTP + hydroxyl in the intracellular. MNXR62371_i, no gene assigned.
- H2O + dGTP(3-) + an oxidized flavodoxin <=> a reduced flavodoxin + GTP in the intracellular. MNXR24366_i, no gene assigned.
- 7-oxoheptanoyl-[acyl-carrier-protein]: + an oxidized flavodoxin + H2O <=> a pimelyl-[acp] + a reduced flavodoxin + H(+) in the intracellular. RXN-13837, no gene assigned.
- H(+) + a pimelyl-[acp] + L-alanine zwitterion <=> 8-amino-7-oxononanoic acid zwitterion + CO(2) + holo-[acyl-carrier protein] in the intracellular. MNXR37414_i (EC 2.3.1.47), encoded by MetaCyc_GJU4_826_MONOMER.
- H(+) + UDP-2,3-bis(3-hydroxytetradecanoyl)-D-glucosamine(2-) + holo-[acyl-carrier protein] <=> UDP-3-O-[(3R)-3-hydroxytetradecanoyl]-D-glucosamine(1-) + an (3R)-3-hydroxymyristoyl-[acp] in the intracellular. MNXR38093_i (EC 2.3.1.191), encoded by MetaCyc_GJU4_257_MONOMER.
- H2O + a trans tetradec-2-enoyl-[acp] <=> an (3R)-3-hydroxymyristoyl-[acp] in the intracellular. MNXR23879_i (EC 4.2.1.59), encoded by MetaCyc_GJU4_563_MONOMER or MetaCyc_GJU4_863_MONOMER.
- H(+) + NADPH + a 3-oxo-myristoyl-[acp] <=> NADP(+) + an (3R)-3-hydroxymyristoyl-[acp] in the intracellular. MNXR23878_i (EC 1.1.1.100), encoded by MetaCyc_GJU4_251_MONOMER or MetaCyc_GJU4_863_MONOMER.
- UDP-N-acetyl-alpha-D-glucosamine(2-) + an (3R)-3-hydroxymyristoyl-[acp] <=> UDP-3-O-[(3R)-3-hydroxytetradecanoyl]-N-acetyl-alpha-D-glucosamine + holo-[acyl-carrier protein] in the intracellular. MNXR38095_i (EC 2.3.1.129), encoded by MetaCyc_GJU4_562_MONOMER.
- a 3-oxo-pimelyl-[acp] methyl ester + CO(2) + holo-[acyl-carrier protein] <=> a glutaryl-[acp] methyl ester + a malonyl-[acp] in the intracellular. MNXR37413_i (EC 2.3.1.41), no gene assigned.
- H(+) + an enoylglutaryl-[acp] methyl ester + NADPH <=> a glutaryl-[acp] methyl ester + NADP(+) in the intracellular. MNXR21508_i (EC 1.3.1.10), no gene assigned.
- (4S)-4-hydroxy-2,3,4,5-tetrahydro-(2S)-dipicolinate + NADPH + H(+) <=> (S)-2,3,4,5-tetrahydrodipicolinate(2-) + NADP(+) + H2O in the intracellular. RXN-14014, encoded by MetaCyc_GJU4_385_MONOMER.
- H(+) + NADPH + 3-oxo-docosapentaenoyl-CoA <=> NADP(+) + 3-hydroxy-docosapentaenoyl-CoA in the intracellular. MNXR62989_i (EC 1.1.1.100), encoded by MetaCyc_GJU4_251_MONOMER.
- H(+) + NADH(2-) + acetyl-CoA(4-) + NADPH + malonyl-CoA <=> CoA + CO(2) + acyl-CoA + NADP(+) + NAD(+) in the intracellular. MNXR61944_i (EC 2.3.1.86), encoded by MetaCyc_GJU4_863_MONOMER.
- H2O + acyl-CoA <=> H(+) + CoA + fatty acid anion in the intracellular. Acyl-CoA hydrolase (EC 3.1.2.18, 3.1.2.19, 3.1.2.20), encoded by MetaCyc_GJU4_566_MONOMER.
- H(+) + a 2-oxocarboxylate <=> CO(2) + aldehyde in the intracellular. 2-oxo-acid carboxy-lyase (aldehyde-forming) (EC 4.1.1.1), encoded by MetaCyc_GJU4_89_MONOMER.
- CO(2) + phosphoenolpyruvate + IDP <=> ITP(3-) + oxaloacetate in the intracellular. MNXR62608_i (EC 4.1.1.32), encoded by MetaCyc_GJU4_751_MONOMER.
- a quinone + (S)-malate <=> a quinol + oxaloacetate in the intracellular. MNXR37177_i (EC 1.1.5.4), encoded by MetaCyc_GJU4_397_MONOMER.
- H(+) + formate <=> CO(2) + H2 in the intracellular. R09094, no gene assigned.
- H(+) + 3-methyl-2-oxobutanoate + an [apo BCAA dehydrogenase E2 protein] N6-lipoyl-L-lysine <=> an [apo BCAA dehydrogenase E2 protein] N6-S-[2-methylpropanoyl]dihydrolipoyl-L-lysine + CO(2) in the intracellular. MNXR61463_i (EC 1.2.4.4), encoded by MetaCyc_GJU4_360_MONOMER.
- isobutyryl-CoA + an [apo BCAA dehydrogenase E2 protein] N6-dihydrolipoyl-L-lysine <=> an [apo BCAA dehydrogenase E2 protein] N6-S-[2-methylpropanoyl]dihydrolipoyl-L-lysine + CoA in the intracellular. MNXR19382_i (EC 2.3.1.168), encoded by MetaCyc_GJU4_360_MONOMER.
- H(+) + pyruvate + a [pyruvate dehydrogenase E2 protein] N6-lipoyl-L-lysine <=> CO(2) + a [pyruvate dehydrogenase E2 protein] N6-S-acetyldihydrolipoyl-L-lysine in the intracellular. MNXR24112_i (EC 1.2.4.1), encoded by MetaCyc_GJU4_259_MONOMER or MetaCyc_GJU4_260_MONOMER or MetaCyc_GJU4_261_MONOMER.
- Thiamine diphosphate + a [pyruvate dehydrogenase E2 protein] N6-S-acetyldihydrolipoyl-L-lysine <=> a [pyruvate dehydrogenase E2 protein] N6-lipoyl-L-lysine + 2-Hydroxyethyl-ThPP in the intracellular. MNXR62612_i, encoded by MetaCyc_GJU4_259_MONOMER or MetaCyc_GJU4_260_MONOMER or MetaCyc_GJU4_261_MONOMER.
- H(+) + NADH(2-) + a [pyruvate dehydrogenase E2 protein] N6-lipoyl-L-lysine <=> a [pyruvate dehydrogenase E2 protein] N6-dihydrolipoyl-L-lysine + NAD(+) in the intracellular. MNXR24110_i (EC 1.8.1.4), encoded by MetaCyc_GJU4_259_MONOMER or MetaCyc_GJU4_260_MONOMER or MetaCyc_GJU4_261_MONOMER or MetaCyc_GJU4_588_MONOMER.
- CoA + a [pyruvate dehydrogenase E2 protein] N6-S-acetyldihydrolipoyl-L-lysine <=> a [pyruvate dehydrogenase E2 protein] N6-dihydrolipoyl-L-lysine + acetyl-CoA(4-) in the intracellular. MNXR24111_i (EC 2.3.1.12), encoded by MetaCyc_GJU4_259_MONOMER or MetaCyc_GJU4_260_MONOMER or MetaCyc_GJU4_261_MONOMER.
- CoA + acetoacetyl-CoA <=> 2 acetyl-CoA(4-) in the intracellular. MNXR61851_i (EC 2.3.1.9), no gene assigned.
- CoA + CO(2) + an acetoacetyl-[acp] <=> acetyl-CoA(4-) + a malonyl-[acp] in the intracellular. MNXR19386_i (EC 2.3.1.180), encoded by MetaCyc_GJU4_253_MONOMER or MetaCyc_GJU4_819_MONOMER.
- a 3-oxo-glutaryl-[acp] methyl ester + CoA + CO(2) <=> a malonyl-[acp] + malonyl-CoA methyl ester in the intracellular. MNXR62388_i (EC 2.3.1.180), no gene assigned.
- H(+) + holo-[acyl-carrier protein] + malonyl-CoA <=> CoA + a malonyl-[acp] in the intracellular. MNXR62017_i (EC 2.3.1.39), encoded by MetaCyc_GJU4_252_MONOMER or MetaCyc_GJU4_863_MONOMER.
- CO(2) + an acetoacetyl-[acp] + holo-[acyl-carrier protein] <=> acetyl-[acyl-carrier protein] + a malonyl-[acp] in the intracellular. MNXR47463_i (EC 2.3.1.41), encoded by MetaCyc_GJU4_253_MONOMER or MetaCyc_GJU4_819_MONOMER or MetaCyc_GJU4_863_MONOMER.
- CO(2) + a 3-oxo-myristoyl-[acp] + holo-[acyl-carrier protein] <=> a dodecanoyl-[acp] + a malonyl-[acp] in the intracellular. MNXR37884_i (EC 2.3.1.41), encoded by MetaCyc_GJU4_863_MONOMER.
- CO(2) + a 3-oxoacyl-[acp] + holo-[acyl-carrier protein] <=> a 2,3,4-saturated fatty acyl-[acp] + a malonyl-[acp] in the intracellular. MNXR36837_i (EC 2.3.1.41), encoded by MetaCyc_GJU4_253_MONOMER or MetaCyc_GJU4_819_MONOMER or MetaCyc_GJU4_863_MONOMER.
- H(+) + a trans-2-enoyl-[acyl-carrier protein] + NADPH <=> NADP(+) + a 2,3,4-saturated fatty acyl-[acp] in the intracellular. MNXR20331_i (EC 1.3.1.10), encoded by MetaCyc_GJU4_863_MONOMER.
- a 1,2-diacylglycerol-3-phosphate + holo-[acyl-carrier protein] <=> 1-acyl-sn-glycerol 3-phosphate + a 2,3,4-saturated fatty acyl-[acp] in the intracellular. MNXR63931_i (EC 2.3.1.51), no gene assigned.
- sn-glycerol 3-phosphate(2-) + acyl-[acyl-carrier protein] <=> 1-acyl-sn-glycerol 3-phosphate + holo-[acyl-carrier protein] in the intracellular. acyl-ACP:sn-glycerol-3-phosphate 1-O-acyltransferase (EC 2.3.1.15), encoded by MetaCyc_GJU4_858_MONOMER.
- a 1,2-diacylglycerol-3-phosphate + holo-[acyl-carrier protein] <=> 1-acyl-sn-glycerol 3-phosphate + acyl-[acyl-carrier protein] in the intracellular. acyl-ACP:1-acyl-sn-glycerol-3-phosphate 2-O-acyltransferase (EC 2.3.1.51), encoded by MetaCyc_GJU4_480_MONOMER or MetaCyc_GJU4_824_MONOMER.
- acyl-[acyl-carrier protein] + a reduced flavodoxin + dioxygen <=> a 7-hydroxy-long-chain acyl-[acp]: + an oxidized flavodoxin + H2O in the intracellular. RXN-13835, no gene assigned.
- a 7,8-dihydroxy-long-chain acyl-[acp]: + dioxygen + a reduced flavodoxin <=> 7-oxoheptanoyl-[acyl-carrier-protein]: + an n-alkanal + 2 H2O + an oxidized flavodoxin in the intracellular. RXN-13991, no gene assigned.
- acyl-[acyl-carrier protein] + 2 a reduced flavodoxin + 3 dioxygen <=> a pimelyl-[acp] + an n-alkanal + 2 an oxidized flavodoxin + 3 H2O + H(+) in the intracellular. RXN-13834, no gene assigned.
- H(+) + a pimelyl-[acp] + methanol <=> a pimelyl-[acp] methyl ester + H2O in the intracellular. MNXR21513_i (EC 3.1.1.85), no gene assigned.
- H(+) + an enoylpimelyl-[acp] methyl ester + NADPH <=> a pimelyl-[acp] methyl ester + NADP(+) in the intracellular. MNXR21512_i (EC 1.3.1.10), no gene assigned.
- H(+) + oxalatosuccinate(3-) + NADPH <=> D-threo-isocitrate(3-) + NADP(+) in the intracellular. MNXR5632_i (EC 1.1.1.-, 1.1.1.42), no gene assigned.
- H2O + cis-aconitate(3-) <=> D-threo-isocitrate(3-) in the intracellular. MNXR444_i (EC 4.2.1.3), no gene assigned.
- D-threo-isocitrate(3-) + NADP(+) <=> CO(2) + 2-oxoglutarate + NADPH in the intracellular. MNXR3069_i (EC 1.1.1.42), no gene assigned.
- 2 H(+) + a [2-oxoglutarate dehydrogenase E2 protein] N6-lipoyl-L-lysine + 2-oxoglutarate <=> a [2-oxoglutarate dehydrogenase E2 protein] N6-S-succinyldihydrolipoyl-L-lysine + CO(2) in the intracellular. MNXR19607_i (EC 1.2.4.2), encoded by MetaCyc_GJU4_57_MONOMER or MetaCyc_GJU4_89_MONOMER.
- H(+) + a [2-oxoglutarate dehydrogenase E2 protein] N6-dihydrolipoyl-L-lysine + succinyl-CoA <=> CoA + a [2-oxoglutarate dehydrogenase E2 protein] N6-S-succinyldihydrolipoyl-L-lysine in the intracellular. MNXR63852_i (EC 2.3.1.61), encoded by MetaCyc_GJU4_57_MONOMER.
- H(+) + a decanoyl-[acp] + malonyl-CoA <=> CoA + CO(2) + a 3-oxo-dodecanoyl-[acp] in the intracellular. MNXR63795_i (EC 2.3.1.41), encoded by MetaCyc_GJU4_863_MONOMER.
- H(+) + NADPH + a 3-oxo-dodecanoyl-[acp] <=> a (R)-3-hydroxydodecanoyl-[acp] + NADP(+) in the intracellular. MNXR23874_i (EC 1.1.1.100), encoded by MetaCyc_GJU4_251_MONOMER or MetaCyc_GJU4_863_MONOMER.
- H2O + a trans dodec-2-enoyl-[acp] <=> a (R)-3-hydroxydodecanoyl-[acp] in the intracellular. MNXR23875_i (EC 4.2.1.59), no gene assigned.
- H(+) + a cis,cis-delta17,29-3-oxo-C48:2-[acp] + NADPH <=> a cis,cis-delta17,29-3-hydroxyC48:2-[acp] + NADP(+) in the intracellular. MNXR64079_i (EC 1.1.1.100), encoded by MetaCyc_GJU4_251_MONOMER.
- H(+) + a cis-delta9-3-oxo-C28:1-[acp] + NADPH <=> a cis-delta9-3-hydroxyC28:1-[acp] + NADP(+) in the intracellular. MNXR64035_i (EC 1.1.1.100), encoded by MetaCyc_GJU4_251_MONOMER.
- H(+) + a cis-delta11-3-oxo-C30:1-[acp] + NADPH <=> a cis-delta11-3-hydroxyC30:1-[acp] + NADP(+) in the intracellular. MNXR64021_i (EC 1.1.1.100), encoded by MetaCyc_GJU4_251_MONOMER.
- H(+) + a cis-delta21-3-oxo-C40:1-[acp] + NADPH <=> a cis-delta21-3-hydroxyC40:1-[acp] + NADP(+) in the intracellular. MNXR64043_i (EC 1.1.1.100), encoded by MetaCyc_GJU4_251_MONOMER.
- H(+) + a cis-delta19-3-oxo-C38:1-[acp] + NADPH <=> a cis-delta19-3-hydroxyC38:1-[acp] + NADP(+) in the intracellular. MNXR64012_i (EC 1.1.1.100), encoded by MetaCyc_GJU4_251_MONOMER.
- H(+) + a cis,cis-delta13,25-3-oxo-C44:2-[acp] + NADPH <=> a cis,cis-delta13,25-3-hydroxyC44:2-[acp] + NADP(+) in the intracellular. MNXR64031_i (EC 1.1.1.100), encoded by MetaCyc_GJU4_251_MONOMER.
- H(+) + a 3-oxo-cis-vaccenoyl-[acp] + NADPH <=> a (R)-3-hydroxy-cis-vaccenoyl-[acp] + NADP(+) in the intracellular. MNXR23892_i (EC 1.1.1.100), encoded by MetaCyc_GJU4_251_MONOMER.
- a (R)-3-hydroxy-cis-vaccenoyl-[acp] <=> a cis-vaccen-2-enoyl-[acp] + H2O in the intracellular. MNXR23893_i (EC 4.2.1.59), no gene assigned.
- H(+) + a cis-vaccen-2-enoyl-[acp] + NADPH <=> a cis-vaccenoyl-[acp] + NADP(+) in the intracellular. MNXR23894_i, no gene assigned.
- H(+) + cis-vaccenate + holo-[acyl-carrier protein] <=> a cis-vaccenoyl-[acp] + H2O in the intracellular. MNXR37890_i (EC 3.1.2.14), no gene assigned.
- H(+) + a 3-oxo-cis-Δ7-tetradecenoyl-[acp] + NADPH <=> a 3R-hydroxy cis Δ7-tetradecenoyl-[acp] + NADP(+) in the intracellular. MNXR20965_i (EC 1.1.1.100), encoded by MetaCyc_GJU4_251_MONOMER.
- a 3R-hydroxy cis Δ7-tetradecenoyl-[acp] <=> a trans-Δ3-cis-Δ7-tetradecenoyl-[acp] + H2O in the intracellular. MNXR20966_i (EC 4.2.1.59), no gene assigned.
- H(+) + a trans-Δ3-cis-Δ7-tetradecenoyl-[acp] + NADPH <=> a cis-Δ7-tetradecenoyl-[acp] + NADP(+) in the intracellular. MNXR20967_i (EC 1.3.1.10), no gene assigned.
- a 3-oxo-cis-Δ9-hexadecenoyl-[acp] + CO(2) + holo-[acyl-carrier protein] <=> a cis-Δ7-tetradecenoyl-[acp] + a malonyl-[acp] in the intracellular. MNXR37316_i (EC 2.3.1.41), no gene assigned.
- 3 H2O + isobutyryl-CoA + 2 a malonyl-[acp] <=> CoA + 4 dioxygen + 8-methylnonenoate + 2 holo-[acyl-carrier protein] in the intracellular. MNXR37831_i, encoded by MetaCyc_GJU4_863_MONOMER.
- 1-palmitoyl-sn-glycerol 3-phosphate + a palmitoyl-[acp] <=> dipalmitoyl phosphatidate + holo-[acyl-carrier protein] in the intracellular. MNXR38007_i (EC 2.3.1.51), no gene assigned.
- a cis-Δ3-decenoyl-[acp] + a malonyl-[acp] <=> a 3-oxo-cis-Δ5-dodecenoyl-[acp] + CO(2) + holo-[acyl-carrier protein] in the intracellular. MNXR37931_i, encoded by MetaCyc_GJU4_253_MONOMER or MetaCyc_GJU4_819_MONOMER.
- H(+) + a 3-oxo-cis-Δ5-dodecenoyl-[acp] + NADPH <=> a 3R-hydroxy cis Δ5-dodecenoyl-[acp] + NADP(+) in the intracellular. MNXR24130_i (EC 1.1.1.100), encoded by MetaCyc_GJU4_251_MONOMER.
- a trans-Δ3-cis-Δ5-dodecenoyl-[acp] + H2O <=> a 3R-hydroxy cis Δ5-dodecenoyl-[acp] in the intracellular. MNXR24131_i (EC 4.2.1.59), no gene assigned.
- H(+) + a cis,cis-delta11,29-3-oxo-C48:2-[acp] + NADPH <=> a cis,cis-delta11,29-3-hydroxy C48:2-[acp] + NADP(+) in the intracellular. MNXR64085_i (EC 1.1.1.100), encoded by MetaCyc_GJU4_251_MONOMER.
- H(+) + a cis,cis-delta21,39-3-oxo-C58:2-[acp] + NADPH <=> a cis,cis-delta21,39-3-hydroxyC58:2-[acp] + NADP(+) in the intracellular. MNXR64074_i (EC 1.1.1.100), encoded by MetaCyc_GJU4_251_MONOMER.
- H(+) + a cis,cis-delta7,19-3-oxo-C38:2-[acp] + NADPH <=> a cis,cis-delta7,19-3-hydroxyC38:2-[acp] + NADP(+) in the intracellular. MNXR64040_i (EC 1.1.1.100), encoded by MetaCyc_GJU4_251_MONOMER.
- H(+) + a 3-oxo-pimelyl-[acp] methyl ester + NADPH <=> a 3R-hydroxypimelyl-[acp] methyl ester + NADP(+) in the intracellular. MNXR21510_i (EC 1.1.1.100), encoded by MetaCyc_GJU4_251_MONOMER.
- a 3R-hydroxypimelyl-[acp] methyl ester <=> an enoylpimelyl-[acp] methyl ester + H2O in the intracellular. MNXR21511_i (EC 4.2.1.59), no gene assigned.
- H(+) + a cis,cis-delta19,31-3-oxo-C50:2-[acp] + NADPH <=> a cis,cis-delta19,31-3-hydroxyC50:2-[acp] + NADP(+) in the intracellular. MNXR64091_i (EC 1.1.1.100), encoded by MetaCyc_GJU4_251_MONOMER.
- NADPH + a 3-oxo-behenoyl-[acp] <=> NADP(+) + a (R)-3-hydroxybehenoyl-[acp] in the intracellular. MNXR24442_i (EC 1.1.1.100), encoded by MetaCyc_GJU4_251_MONOMER.
- H2O + a trans-docos-2-enoyl-[acp] <=> a (R)-3-hydroxybehenoyl-[acp] in the intracellular. MNXR24505_i (EC 4.2.1.-), no gene assigned.
- H(+) + a cis,cis-delta5,23-3-oxo-C42:2-[acp] + NADPH <=> a cis,cis-delta5,23-3-hydroxyC42:2-[acp] + NADP(+) in the intracellular. MNXR64024_i (EC 1.1.1.100), encoded by MetaCyc_GJU4_251_MONOMER.
- H(+) + a cis,cis-delta15,33-3-oxo-C52:2-[acp] + NADPH <=> a cis,cis-delta15,33-3-hydroxy C52:2-[acp] + NADP(+) in the intracellular. MNXR64017_i (EC 1.1.1.100), encoded by MetaCyc_GJU4_251_MONOMER.
- H(+) + a 3-oxo-stearoyl-[acp] + NADPH <=> a (R)-3-hydroxystearoyl-[acp] + NADP(+) in the intracellular. MNXR23932_i (EC 1.1.1.100), encoded by MetaCyc_GJU4_251_MONOMER.
- a trans-octadec-2-enoyl-[acp] + H2O <=> a (R)-3-hydroxystearoyl-[acp] in the intracellular. MNXR23933_i (EC 4.2.1.59), no gene assigned.
- H(+) + a cis-delta5-3-oxo-C24:1-[acp] + NADPH <=> a cis-delta5-3-hydroxyC24:1-[acp] + NADP(+) in the intracellular. MNXR64080_i (EC 1.1.1.100), encoded by MetaCyc_GJU4_251_MONOMER.
- H(+) + a cis,cis-delta7,25-3-oxo-C44:2-[acp] + NADPH <=> a cis,cis-delta7,25-3-hydroxyC44:2-[acp] + NADP(+) in the intracellular. MNXR64056_i (EC 1.1.1.100), encoded by MetaCyc_GJU4_251_MONOMER.
- H(+) + a 3-oxo-cis-Δ9-hexadecenoyl-[acp] + NADPH <=> a 3R-hydroxy cis Δ9-hexadecenoyl-[acp] + NADP(+) in the intracellular. MNXR20969_i (EC 1.1.1.100), encoded by MetaCyc_GJU4_251_MONOMER.
- a 3R-hydroxy cis Δ9-hexadecenoyl-[acp] <=> a trans-Δ3-cis-Δ9-hexadecenoyl-[acp] + H2O in the intracellular. MNXR20970_i (EC 4.2.1.59), no gene assigned.
- H(+) + a trans-Δ3-cis-Δ9-hexadecenoyl-[acp] + NADPH <=> NADP(+) + a palmitoleoyl-[acp] in the intracellular. MNXR20971_i (EC 1.3.1.10), no gene assigned.
- H2O + a palmitoleoyl-[acp] <=> H(+) + holo-[acyl-carrier protein] + palmitoleate in the intracellular. MNXR37888_i (EC 3.1.2.14), no gene assigned.
- a 3-oxo-cis-Δ7-tetradecenoyl-[acp] + CO(2) + holo-[acyl-carrier protein] <=> a cis-Δ5-dodecenoyl-[acp] + a malonyl-[acp] in the intracellular. MNXR37315_i (EC 2.3.1.41), no gene assigned.
- H(+) + a trans-Δ3-cis-Δ5-dodecenoyl-[acp] + NADPH <=> a cis-Δ5-dodecenoyl-[acp] + NADP(+) in the intracellular. MNXR24132_i (EC 1.3.1.10), no gene assigned.
- H(+) + a cis-delta17-3-oxo-C36:1-[acp] + NADPH <=> a cis-delta17-3-hydroxyC36:1-[acp] + NADP(+) in the intracellular. MNXR64086_i (EC 1.1.1.100), encoded by MetaCyc_GJU4_251_MONOMER.
- H(+) + NADPH + 3-oxo-eicosatrienoyl-CoA <=> NADP(+) + 3-hydroxy-eicosatrienoyl-CoA in the intracellular. MNXR62733_i (EC 1.1.1.100), encoded by MetaCyc_GJU4_251_MONOMER.